AGORA2 Kingella denitrificans isolate GC77: Heme synthesis
Organism: Kingella denitrificans isolate GC77
7 reactions and 6 genes.
Reactions are grouped by the subsystem they have in other AGORA2 strains.

1. Ferrochelatase, Cytosol
   Fe2+ + Protoporphyrin => 2 H+ + Protoheme  (cytoplasm)
   Genes: CJZ77_RS03795

2. glutamate-1-semialdehyde aminotransferase, EC 5.4.3.8
   L-Glutamate 1-semialdehyde <=> 5-Amino-4-oxopentanoate  (cytoplasm)
   Genes: CJZ77_RS09745

3. Porphobilinogen Synthase, EC 4.2.1.24
   2 5-Amino-4-oxopentanoate => 2 H2O + H+ + Porphobilinogen  (cytoplasm)
   Genes: CJZ77_RS04625

4. Hydroxymethylbilane Synthase, EC 2.5.1.61, 4.3.1.8
   H2O + 4 Porphobilinogen => Hydroxymethylbilane + 4 Ammonium  (cytoplasm)
   Genes: CJZ77_RS03120

5. Uroporphyrinogen-Iii Synthase, EC 4.2.1.75
   Hydroxymethylbilane => H2O + Uroporphyrinogen III  (cytoplasm)
   Genes: CJZ77_RS03085

6. Uroporphyrinogen Decarboxylase (Uroporphyrinogen Iii), EC 4.1.1.37
   4 H+ + Uroporphyrinogen III => 4 CO2 + Coproporphyrinogen III  (cytoplasm)
   Genes: CJZ77_RS00255

7. uroporphyrinogen decarboxylase (uroporphyrinogen I), EC 4.1.1.37
   UroporphyrinogenI + 4 H+ => 4 CO2 + Coproporphyrinogen I  (cytoplasm)
   Genes: CJZ77_RS00255

Genes: CJZ77_RS03795, CJZ77_RS09745, CJZ77_RS03120, CJZ77_RS04625, CJZ77_RS03085, CJZ77_RS00255